One subsystem of Lactobacillus paracasei subsp. paracasei Lpp223 (Tjmoutinho/Lactobacillus), a genome-scale metabolic model of Lacticaseibacillus paracasei subsp. paracasei Lpp223: 3 reactions and 2 genes.
The model file names no subsystems; reactions are grouped by the subsystem or pathway that their identifiers have in BiGG, VMH, KEGG or MetaCyc, so a group may be only a fragment of its pathway.

- H2O + NADP + 5-(2'-Formylethyl)-4,6-dihydroxypicolinate <-> NADPH + 2 H+ + 5-(2'-Carboxyethyl)-4,6-dihydroxypicolinate in the cytosol. rxn03366 (EC 1.2.1.-), encoded by 1256224_._3_._peg_._446.
- H2O + NAD + 5-(2'-Formylethyl)-4,6-dihydroxypicolinate <-> NADH + 2 H+ + 5-(2'-Carboxyethyl)-4,6-dihydroxypicolinate in the cytosol. rxn03365 (EC 1.2.1.-), encoded by 1256224_._3_._peg_._446.
- NAD + CoA + H+ + 2-Oxoadipate <-> NADH + CO2 + Glutaryl-CoA in the cytosol. 2-oxoadipate dehydrogenase complex (EC 1.2.4.2, 1.8.1.4, 2.3.1.61), encoded by 1256224_._3_._peg_._863.

Subsystem: Tryptophan metabolism